ccme_p (ZOROLOLO/Chroococcidiopsis_GEM): 2-methylpropene degradation
Organism: an organism or community that the file does not name
45 reactions and 7 genes.

1. Succinyl-CoA:acetyl-CoA C-acyltransferase, EC 2.3.1.16, 2.3.1.9
   CoA + 3-Oxoadipyl-CoA → Acetyl-CoA + Succinyl-CoA  (cytosol)
   Genes: NZ_CP083761_1_3065 or NZ_CP083761_1_3509
   KEGG R00829; MetaNetX MNXR94967

2. Acetyl-CoA:acetyl-CoA C-acetyltransferase, EC 2.3.1.16, 2.3.1.9
   2 Acetyl-CoA ⇌ CoA + Acetoacetyl-CoA  (cytosol)
   Genes: NZ_CP083761_1_3065 or NZ_CP083761_1_3509
   KEGG R00238; MetaNetX MNXR95194

3. (S)-3-Hydroxybutanoyl-CoA:NAD+ oxidoreductase, EC 1.1.1.35
   NAD + (S)-3-Hydroxybutyryl-CoA ⇌ H+ + NADH + Acetoacetyl-CoA  (cytosol)
   Genes: NZ_CP083761_1_2236 or NZ_CP083761_1_3066 or NZ_CP083762_1_676
   KEGG R01975; MetaNetX MNXR100541

4. acetyl-CoA:propanoyl-CoA 2-C-acetyltransferase, EC 2.3.1.16, 2.3.1.9
   Acetyl-CoA + Propionyl-CoA ⇌ CoA + 2-Methylacetoacetyl-CoA  (cytosol)
   Genes: NZ_CP083761_1_3065 or NZ_CP083761_1_3509
   KEGG R00927; MetaNetX MNXR95195

5. butanoyl-CoA:acetyl-CoA C-butanoyltransferase, EC 2.3.1.16, 2.3.1.9
   Acetyl-CoA + Butyryl-CoA ⇌ CoA + 3-Oxohexanoyl-CoA  (cytosol)
   Genes: NZ_CP083761_1_3065 or NZ_CP083761_1_3509
   KEGG R01177; MetaNetX MNXR95196

6. (S)-Hydroxyhexanoyl-CoA:NAD+ oxidoreductase, EC 1.1.1.35
   NAD + (S)-Hydroxyhexanoyl-CoA ⇌ H+ + NADH + 3-Oxohexanoyl-CoA  (cytosol)
   Genes: NZ_CP083761_1_2236 or NZ_CP083761_1_3066 or NZ_CP083762_1_676
   KEGG R04748; MetaNetX MNXR100543

7. Octanoyl-CoA:acetyl-CoA C-acyltransferase, EC 2.3.1.16, 2.3.1.9
   Acetyl-CoA + Octanoyl-CoA ⇌ CoA + 3-Oxodecanoyl-CoA  (cytosol)
   Genes: NZ_CP083761_1_3065 or NZ_CP083761_1_3509
   KEGG R03778; MetaNetX MNXR95198

8. (S)-Hydroxydecanoyl-CoA:NAD+ oxidoreductase, EC 1.1.1.35
   NAD + (S)-Hydroxydecanoyl-CoA ⇌ H+ + NADH + 3-Oxodecanoyl-CoA  (cytosol)
   Genes: NZ_CP083761_1_2236 or NZ_CP083761_1_3066 or NZ_CP083762_1_676
   KEGG R04743; MetaNetX MNXR100545

9. myristoyl-CoA:acetylCoA C-myristoyltransferase, EC 2.3.1.16, 2.3.1.9
   Acetyl-CoA + Myristoyl-CoA ⇌ CoA + 3-Oxopalmitoyl-CoA  (cytosol)
   Genes: NZ_CP083761_1_3065 or NZ_CP083761_1_3509
   KEGG R03991; MetaNetX MNXR95203

10. (S)-3-Hydroxyhexadecanoyl-CoA:NAD+ oxidoreductase, EC 1.1.1.35
   NAD + (S)-3-Hydroxyhexadecanoyl-CoA ⇌ H+ + NADH + 3-Oxopalmitoyl-CoA  (cytosol)
   Genes: NZ_CP083761_1_2236 or NZ_CP083761_1_3066 or NZ_CP083762_1_676
   KEGG R04737; MetaNetX MNXR100548

11. Decanoyl-CoA:acetyl-CoA C-acyltransferase, EC 2.3.1.16, 2.3.1.9
   Acetyl-CoA + Decanoyl-CoA ⇌ CoA + 3-Oxododecanoyl-CoA  (cytosol)
   Genes: NZ_CP083761_1_3065 or NZ_CP083761_1_3509
   KEGG R04742; MetaNetX MNXR95200

12. (S)-3-Hydroxydodecanoyl-CoA:NAD+ oxidoreductase, EC 1.1.1.35
   NAD + (S)-3-Hydroxydodecanoyl-CoA ⇌ H+ + NADH + 3-Oxododecanoyl-CoA  (cytosol)
   Genes: NZ_CP083761_1_2236 or NZ_CP083761_1_3066 or NZ_CP083762_1_676
   KEGG R04741; MetaNetX MNXR100546

13. Hexanoyl-CoA:acetyl-CoA C-acyltransferase, EC 2.3.1.16, 2.3.1.9
   Acetyl-CoA + Hexanoyl-CoA ⇌ CoA + 3-Oxooctanoyl-CoA  (cytosol)
   Genes: NZ_CP083761_1_3065 or NZ_CP083761_1_3509
   KEGG R04747; MetaNetX MNXR109092

14. (S)-Hydroxyoctanoyl-CoA:NAD+ oxidoreductase, EC 1.1.1.35
   NAD + (S)-Hydroxyoctanoyl-CoA ⇌ H+ + NADH + 3-Oxooctanoyl-CoA  (cytosol)
   Genes: NZ_CP083761_1_2236 or NZ_CP083761_1_3066 or NZ_CP083762_1_676
   KEGG R04745; MetaNetX MNXR100544

15. rxn03796, EC 2.3.1.16, 2.3.1.9
   CoA + Benzoyl acetyl-CoA ⇌ H+ + Acetyl-CoA + Benzoyl-CoA  (cytosol)
   Genes: NZ_CP083761_1_3065 or NZ_CP083761_1_3509
   KEGG R05506; MetaNetX MNXR109642

16. Acyl-CoA:acetyl-CoA C-acyltransferase, EC 2.3.1.16, 2.3.1.9
   Acetyl-CoA + Acyl-CoA ⇌ CoA + 3-Oxoacyl-CoA  (cytosol)
   Genes: NZ_CP083761_1_3065 or NZ_CP083761_1_3509
   KEGG R00391; MetaNetX MNXR100928

17. (3S)-3-Hydroxyacyl-CoA:NAD+ oxidoreductase, EC 1.1.1.35
   NAD + (S)-3-Hydroxyacyl-CoA ⇌ H+ + NADH + 3-Oxoacyl-CoA  (cytosol)
   Genes: NZ_CP083761_1_2236 or NZ_CP083761_1_3066 or NZ_CP083762_1_676
   KEGG R01778; MetaNetX MNXR100551

18. Lauroyl-CoA:acetyl-CoA C-acyltransferase, EC 2.3.1.16, 2.3.1.9
   Acetyl-CoA + Lauroyl-CoA ⇌ CoA + 3-Oxotetradecanoyl-CoA  (cytosol)
   Genes: NZ_CP083761_1_3065 or NZ_CP083761_1_3509
   KEGG R03858; MetaNetX MNXR95201

19. (S)-3-Hydroxytetradecanoyl-CoA:NAD+ oxidoreductase, EC 1.1.1.35
   H+ + NADH + 3-Oxotetradecanoyl-CoA → NAD + (S)-3-Hydroxytetradecanoyl-CoA  (cytosol)
   Genes: NZ_CP083761_1_2236 or NZ_CP083761_1_3066 or NZ_CP083762_1_676
   KEGG R04739; MetaNetX MNXR100547

20. rxn07681, EC 2.3.1.16, 2.3.1.9
   Acetyl-CoA + OPC6-CoA ⇌ CoA + 3-Oxo-OPC8-CoA  (cytosol)
   Genes: NZ_CP083761_1_3065 or NZ_CP083761_1_3509
   KEGG R07891; MetaNetX MNXR111474

21. rxn07680, EC 1.1.1.35
   NAD + 3-Hydroxy-OPC8-CoA ⇌ H+ + NADH + 3-Oxo-OPC8-CoA  (cytosol)
   Genes: NZ_CP083761_1_2236 or NZ_CP083761_1_3066 or NZ_CP083762_1_676
   KEGG R07890; MetaNetX MNXR111473

22. rxn07685, EC 2.3.1.16, 2.3.1.9
   Acetyl-CoA + OPC4-CoA ⇌ CoA + 3-Oxo-OPC6-CoA  (cytosol)
   Genes: NZ_CP083761_1_3065 or NZ_CP083761_1_3509
   KEGG R07895; MetaNetX MNXR111478

23. rxn07684, EC 1.1.1.35
   NAD + 3-Hydroxy-OPC6-CoA ⇌ H+ + NADH + 3-Oxo-OPC6-CoA  (cytosol)
   Genes: NZ_CP083761_1_2236 or NZ_CP083761_1_3066 or NZ_CP083762_1_676
   KEGG R07894; MetaNetX MNXR111477

24. rxn07689, EC 2.3.1.16, 2.3.1.9
   Acetyl-CoA + (+)-7-Isojasmonic acid CoA ⇌ CoA + 3-Oxo-OPC4-CoA  (cytosol)
   Genes: NZ_CP083761_1_3065 or NZ_CP083761_1_3509
   KEGG R07899; MetaNetX MNXR111482

25. rxn07688, EC 1.1.1.35
   NAD + 3-Hydroxy-OPC4-CoA ⇌ H+ + NADH + 3-Oxo-OPC4-CoA  (cytosol)
   Genes: NZ_CP083761_1_2236 or NZ_CP083761_1_3066 or NZ_CP083762_1_676
   KEGG R07898; MetaNetX MNXR111481

26. rxn07727, EC 2.3.1.16, 2.3.1.9
   Acetyl-CoA + (4Z,7Z,10Z,13Z,16Z,19Z)-Docosahexaenoyl-CoA ⇌ CoA + (6Z,9Z,12Z,15Z,18Z,21Z)-3-Oxotetracosahexa-6,9,12,15,18,21-enoyl-CoA  (cytosol)
   Genes: NZ_CP083761_1_3065 or NZ_CP083761_1_3509
   KEGG R07937; MetaNetX MNXR111520

27. rxn07743, EC 2.3.1.16, 2.3.1.9
   Acetyl-CoA + (4Z,7Z,10Z,13Z,16Z)-Docosapentaenoyl-CoA ⇌ CoA + (6Z,9Z,12Z,15Z,18Z)-3-Oxotetracosapenta-6,9,12,15,18-enoyl-CoA  (cytosol)
   Genes: NZ_CP083761_1_3065 or NZ_CP083761_1_3509
   KEGG R07953; MetaNetX MNXR111536

28. 7-methyl-3-oxo-6-octenoyl-CoA:acetyl-CoA C-acyltransferase, EC 2.3.1.16, 2.3.1.9
   CoA + 7-Methyl-3-oxo-6-octenoyl-CoA ⇌ Acetyl-CoA + 5-Methylhex-4-enoyl-CoA  (cytosol)
   Genes: NZ_CP083761_1_3065 or NZ_CP083761_1_3509
   KEGG R08091; MetaNetX MNXR111670

29. 3-methylcrotonyl-CoA:acetyl-CoA C-acyltransferase, EC 2.3.1.16, 2.3.1.9
   CoA + 5-Methyl-3-oxo-4-hexenoyl-CoA ⇌ H+ + Acetyl-CoA + Dimethylacryloyl-CoA  (cytosol)
   Genes: NZ_CP083761_1_3065 or NZ_CP083761_1_3509
   KEGG R08095; MetaNetX MNXR111674

30. 3alpha,7alpha,24-trihydroxy-5beta-cholestanoyl-CoA:NAD+ oxidoreductase, EC 1.1.1.35
   NAD + 3alpha,7alpha,24-Trihydroxy-5beta-cholestanoyl-CoA ⇌ H+ + NADH + 3alpha,7alpha-Dihydroxy-5beta-24-oxocholestanoyl-CoA  (cytosol)
   Genes: NZ_CP083761_1_2236 or NZ_CP083761_1_3066 or NZ_CP083762_1_676
   KEGG R04810; MetaNetX MNXR109134

31. acetyl-CoA C-acyltransferase, putative / 3-ketoacyl-CoA thiolase, putative, EC 2.3.1.16, 2.3.1.9
   CoA + 3alpha,7alpha-Dihydroxy-5beta-24-oxocholestanoyl-CoA → Propionyl-CoA + Chenodeoxyglycocholoyl-CoA  (cytosol)
   Genes: NZ_CP083761_1_3065 or NZ_CP083761_1_3509

32. 3alpha,7alpha,12alpha,24-tetrahydroxy-5beta-cholestanoyl-CoA:NAD+ oxidoreductase, EC 1.1.1.35
   NAD + 3alpha,7alpha,12alpha,24-Tetrahydroxy-5beta-cholestanoyl-CoA ⇌ H+ + NADH + 3alpha,7alpha,12alpha-Trihydroxy-5beta-24-oxocholestanoyl-CoA  (cytosol)
   Genes: NZ_CP083761_1_2236 or NZ_CP083761_1_3066 or NZ_CP083762_1_676
   KEGG R04812; MetaNetX MNXR109136

33. 3alpha,7alpha,12alpha,24-tetrahydroxy-5beta-cholestanoyl-CoA:NAD+ oxidoreductase, EC 1.1.1.35
   NAD + (24R,25R)-3alpha,7alpha,12alpha,24-Tetrahydroxy-5beta-cholestan-26- oyl-CoA ⇌ H+ + NADH + 3alpha,7alpha,12alpha-Trihydroxy-5beta-24-oxocholestanoyl-CoA  (cytosol)
   Genes: NZ_CP083761_1_2236 or NZ_CP083761_1_3066 or NZ_CP083762_1_676

34. (3S)-3-Hydroxyacyl-CoA:NAD+ oxidoreductase, EC 1.1.1.35
   NAD + (Hydroxymethylphenyl)succinyl-CoA ⇌ H+ + NADH + Benzoylsuccinyl-CoA  (cytosol)
   Genes: NZ_CP083761_1_2236 or NZ_CP083761_1_3066 or NZ_CP083762_1_676
   KEGG R05575; MetaNetX MNXR109693

35. ethylene oxide hydrolase, EC 3.3.2.10
   H2O + Ethylene oxide → 1,2-Ethanediol  (cytosol)
   Genes: NZ_CP083762_1_358
   KEGG R05842; MetaNetX MNXR109878

36. (S)-3-hydroxyacyl-CoA:NAD+ oxidoreductase, EC 1.1.1.35
   H+ + NADH + 3-Oxoadipyl-CoA → NAD + (3S)-3-Hydroxyadipyl-CoA  (cytosol)
   Genes: NZ_CP083761_1_2236 or NZ_CP083761_1_3066 or NZ_CP083762_1_676
   KEGG R06941; MetaNetX MNXR100555

37. 14,15-EET hydrolase, EC 3.3.2.10
   H2O + 14,15-EET ⇌ 14,15-DHET  (cytosol)
   Genes: NZ_CP083762_1_358
   KEGG R07108; MetaNetX MNXR110816

38. 11,12-EET hydrolase, EC 3.3.2.10
   H2O + 11,12-EET ⇌ 11,12-DHET  (cytosol)
   Genes: NZ_CP083762_1_358
   KEGG R07109; MetaNetX MNXR110817

39. 8,9-EET hydrolase, EC 3.3.2.10
   H2O + 8,9-EET ⇌ 8,9-DHET  (cytosol)
   Genes: NZ_CP083762_1_358
   KEGG R07110; MetaNetX MNXR110818

40. 5,6-EET hydrolase, EC 3.3.2.10
   H2O + 5,6-EET ⇌ 5,6-DHET  (cytosol)
   Genes: NZ_CP083762_1_358
   KEGG R07111; MetaNetX MNXR110819

41. 3-hydroxy-5-methylhex-4-enoyl-CoA:NAD+ oxidoreductase, EC 1.1.1.35
   NAD + 3-Hydroxy-5-methylhex-4-enoyl-CoA ⇌ H+ + NADH + 5-Methyl-3-oxo-4-hexenoyl-CoA  (cytosol)
   Genes: NZ_CP083761_1_2236 or NZ_CP083761_1_3066 or NZ_CP083762_1_676
   KEGG R08094; MetaNetX MNXR111673

42. 3-hydroxyacyl-CoA dehydrogenase (3-oxooctadecanoyl-CoA), EC 1.1.1.35
   NAD + (S)-3-Hydroxyoctadecanoyl-CoA → H+ + NADH + 3-Oxostearoyl-CoA  (cytosol)
   Genes: NZ_CP083761_1_2236 or NZ_CP083761_1_3066 or NZ_CP083762_1_676

43. 3-ketoacyl-CoA thiolase, EC 2.3.1.16, 2.3.1.9
   CoA + 3-Oxostearoyl-CoA → H+ + Acetyl-CoA + Palmitoyl-CoA  (cytosol)
   Genes: NZ_CP083761_1_3065 or NZ_CP083761_1_3509

44. phenazine-1-carboxylic acid synthesis, step 2, EC 1.1.1.399
   H2O + 2-amino-2-deoxyisochorismic acid → H+ + Pyruvate + trans-2,3-dihydro-3-hydroxyanthranilic acid  (cytosol)
   Genes: NZ_CP083761_1_4429
   KEGG R11463; MetaNetX MNXR114758

45. 3-Hydroxy-2-methylpropanoate:NAD+ oxidoreductase, EC 1.1.1.35
   NAD + (2R)-3-hydroxy-2-methylpropanoate ⇌ H+ + NADH + (2S)-2-methyl-3-oxopropanoate  (cytosol)
   Genes: NZ_CP083761_1_2236 or NZ_CP083761_1_3066 or NZ_CP083762_1_676

Genes: NZ_CP083761_1_3065, NZ_CP083761_1_3509, NZ_CP083761_1_2236, NZ_CP083761_1_3066, NZ_CP083762_1_676, NZ_CP083762_1_358, NZ_CP083761_1_4429